Ubiquinone and other terpenoid-quinone biosynthesis in Senegalimassilia anaerobia JC110
Subsystem of 1034345.3 (emmamglass/ProbioticsAndWomensHealth), a genome-scale metabolic model of Senegalimassilia anaerobia JC110. It holds 20 reactions and 21 genes.
The model file names no subsystems; reactions are grouped by the subsystem or pathway that their identifiers have in BiGG, VMH, KEGG or MetaCyc, so a group may be only a fragment of its pathway.
Identifiers like haer:DU502_03225 are KEGG genes, often of other species, which seem to stand in for this genome's matching genes.

1. R08774 (rxn15783_c), EC 2.1.1.201
   S-Adenosyl-L-methionine + 2-Polyprenyl-6-methoxy-1,4-benzoquinone <=> 2-Polyprenyl-3-methyl-6-methoxy-1,4-benzoquinone + S-Adenosyl-homocysteine + H+  (cytosol)
   Genes: haer:DU502_03225 or eyy:EGYY_26510 or ecas:ECBG_00545 or sci:B446_27655

2. S-Adenosyl-L-Methione:Demethylmenaquinone Methyltransferase (rxn06831_c), EC 2.1.1.163
   2dmmq7 + S-Adenosyl-L-methionine <=> S-Adenosyl-homocysteine + H+ + mql7  (cytosol)
   Genes: haer:DU502_03225 or eyy:EGYY_26510 or ecas:ECBG_00545 or sci:B446_27655

3. S-adenosyl-L-methione:demethylmenaquinol methyltransferase (rxn16584_c), EC 2.1.1.163
   Demethylmenaquinol + S-Adenosyl-L-methionine <=> S-Adenosyl-homocysteine + H+ + Menaquinol  (cytosol)
   Genes: haer:DU502_03225 or eyy:EGYY_26510 or ecas:ECBG_00545 or sci:B446_27655

4. R05614 (rxn32357_c), EC 2.1.1.64
   2-Octaprenyl-3-methyl-5-hydroxy-6-methoxy-1,4-benzoquinone + S-Adenosyl-L-methionine <=> Ubiquinone-8 + S-Adenosyl-homocysteine + 3 H+  (cytosol)
   Genes: bhan:CGC63_11090

5. S-Adenosyl-L-Methionine:3-(All-Trans-Octaprenyl)Benzene-1,2-Diol 2-O-Methyltransferase (rxn03395_c), EC 2.1.1.222
   2-Octaprenyl-6-hydroxyphenol + S-Adenosyl-L-methionine <=> 2-Octaprenyl-6-methoxyphenol + S-Adenosyl-homocysteine + H+  (cytosol)
   Genes: bhan:CGC63_11090

6. S-Adenosyl-L-Methionine:3-Polyprenylcatechol 1-O-Methyltransferase; (rxn33220_c), EC 2.1.1.-, 2.1.1.222
   3-Polyprenylcatechol + S-Adenosyl-L-methionine <=> 2-Polyprenyl-6-methoxyphenol + S-Adenosyl-homocysteine + H+  (cytosol)
   Genes: bhan:CGC63_11090

7. R08781 (rxn15785_c), EC 2.1.1.114, 2.1.1.64
   2-Polyprenyl-3-methyl-5-hydroxy-6-methoxy-1,4-benzoquinone + S-Adenosyl-L-methionine <=> S-Adenosyl-homocysteine + Q  (cytosol)
   Genes: bhan:CGC63_11090

8. Nadh:Menaquinone Oxidoreductase (rxn11156_c), EC 1.6.5.2
   NADH + H+ + mql7 <=> NAD + Menaquinol  (cytosol)
   Genes: tye:THEYE_A0331 or bsun:A4G13_01940 or mop:Mesop_5279

9. rxn03397_c, EC 2.1.1.201
   2-Octaprenyl-6-methoxy-1,4-benzoquinone + S-Adenosyl-L-methionine => 2-Octaprenyl-3-methyl-6-methoxy-1,4-benzoquinone + S-Adenosyl-homocysteine + H+  (cytosol)
   Genes: haer:DU502_03225 or eyy:EGYY_26510 or ecas:ECBG_00545 or sci:B446_27655

10. Menf (rxn19940_c), EC 5.4.4.2, 5.4.99.6
   Chorismate <=> Isochorismate  (cytosol)
   Genes: eyy:EGYY_26930

11. Sephchc Synthase (rxn17648_c), EC 2.2.1.9
   2-Oxoglutarate + H+ + Isochorismate => 2-Succinyl-5-enolpyruvyl-6-hydroxy-3-cyclohexene-1-carboxylate + CO2  (cytosol)
   Genes: eyy:EGYY_26920

12. 5-Enolpyruvoyl-6-Hydroxy-2-Succinylcyclohex-3-Ene-1-Carboxylate Pyruvate-Lyase [(1R,6R)-6-Hydroxy-2-Succinylcyclohexa-2,4-Diene-1-Carboxylate-Forming] (rxn25492_c), EC 4.2.99.20
   2-Succinyl-5-enolpyruvyl-6-hydroxy-3-cyclohexene-1-carboxylate => SHCHC + Pyruvate  (cytosol)
   Genes: ele:Elen_2975

13. (1R,6R)-6-hydroxy-2-succinylcyclohexa-2,4-diene-1-carboxylate hydrolyase (2-succinylbenzoate-forming) (rxn20471_c), EC 4.2.1.113
   SHCHC => Succinylbenzoate + H2O  (cytosol)
   Genes: ele:Elen_2971

14. 4-Hydroxybenzoyl-CoA hydrolase (rxn00965_c), EC 3.1.2.23
   4-Hydroxybenzoyl-CoA + H2O => 4-Hydroxybenzoate + CoA + H+  (cytosol)
   Genes: pbb:AKN87_06390

15. Tyrosine Transaminase (rxn37937_c), EC 2.6.1.1, 2.6.1.5, 2.6.1.57
   L-Tyrosine + 2-Oxoglutarate <=> p-hydroxyphenylpyruvate + L-Glutamate  (cytosol)
   Genes: gpa:GPA_31930 or shi:Shel_27170 or eyy:EGYY_02660

16. chorismate pyruvate-lyase (4-hydroxybenzoate-forming) (rxn00966_c), EC 4.1.3.40
   Chorismate => Pyruvate + 4-Hydroxybenzoate  (cytosol)
   Genes: cbac:JI75_04380

17. Naphthoate Synthase (rxn32673_c), EC 4.1.3.36
   Succinylbenzoyl-CoA + H+ <=> H2O + 1,4-Dihydroxy-2-naphthoyl-CoA  (cytosol)
   Genes: eyy:EGYY_26890

18. 1,4-dihydroxy-2-naphthoyl-CoA hydrolase (rxn25494_c), EC 3.1.2.28
   1,4-Dihydroxy-2-naphthoyl-CoA + H2O => CoA + H+ + 1-4-Dihydroxy-2-naphthoate  (cytosol)
   Genes: cdv:CDVA01_1084 or eyy:EGYY_07590

19. rxn04673 (rxn04673_c), EC 2.5.1.-
   1-4-Dihydroxy-2-naphthoate + Phytyl diphosphate => Demethylphylloquinone + CO2 + PPi + 2 H+  (cytosol)
   Genes: ele:Elen_1594

20. rxn04674 (rxn04674_c), EC 2.1.1.163
   Demethylphylloquinone + S-Adenosyl-L-methionine => Vitamin K1 + S-Adenosyl-homocysteine + H+  (cytosol)
   Genes: haer:DU502_03225 or eyy:EGYY_26510 or ecas:ECBG_00545 or sci:B446_27655